# Cardiolipin Biosynthesis CL(18:2(9Z,12Z)/20:3(11Z,14Z,17Z)/18:0/16:1(9Z)) (SMP0658149)

Organism: Rattus norvegicus
Category: Metabolite Pathway / Metabolic
Propagated by homology from SMP0218159

## Description
Cardiolipin (CL) is an important component of the inner mitochondrial membrane where it constitutes about 20% of the total lipid composition. It is essential for the optimal function of numerous enzymes that are involved in mitochondrial energy metabolism (Wikipedia). Cardiolipin biosynthesis occurs mainly in the mitochondria, but there also exists an alternative synthesis route for CDP-diacylglycerol that takes place in the endoplasmic reticulum. This second route may supplement this pathway. All membrane-localized enzymes are coloured dark green in the image. First, dihydroxyacetone phosphate (or glycerone phosphate) from glycolysis is used by the cytosolic enzyme glycerol-3-phosphate dehydrogenase [NAD(+)] to synthesize sn-glycerol 3-phosphate. Second, the mitochondrial outer membrane enzyme glycerol-3-phosphate acyltransferase esterifies an acyl-group to the sn-1 position of sn-glycerol 3-phosphate to form 1-acyl-sn-glycerol 3-phosphate (lysophosphatidic acid or LPA). Third, the enzyme 1-acyl-sn-glycerol-3-phosphate acyltransferase converts LPA into phosphatidic acid (PA or 1,2-diacyl-sn-glycerol 3-phosphate) by esterifying an acyl-group to the sn-2 position of the glycerol backbone. PA is then transferred to the inner mitochondrial membrane to continue cardiolipin synthesis. Fourth, magnesium-dependent phosphatidate cytidylyltransferase catalyzes the conversion of PA into CDP-diacylglycerol. Fifth, CDP-diacylglycerol--glycerol-3-phosphate 3-phosphatidyltransferase synthesizes phosphatidylglycerophosphate (PGP). Sixth, phosphatidylglycerophosphatase and protein-tyrosine phosphatase dephosphorylates PGP to form phosphatidylglycerol (PG). Last, cardiolipin synthase catalyzes the synthesis of cardiolipin by transferring a phosphatidyl group from a second CDP-diacylglycerol to PG. It requires a divalent metal cation cofactor.

## References
PMID 15057822, PMID 22673903, PMID 15489334, PMID 15632090